bin6.mdl (vicru93/Community-scale-metabolic-modelling-in-AD): Oxidative Phosphorylation
Organism: an organism or community that the file does not name
3 reactions and 8 genes.
The model file names no subsystems; reactions are grouped by the subsystem or pathway that their identifiers have in BiGG, VMH, KEGG or MetaCyc, so a group may be only a fragment of its pathway.

- L-Lactate + Ubiquinone-8 → Pyruvate + Ubiquinol-8 in the cytosol. lactate oxidation (EC 1.1.2.3), encoded by bin6_SPAdes_re-assembly_contigs.fa_assembly.RAST.CDS.1230 and bin6_SPAdes_re-assembly_contigs.fa_assembly.RAST.CDS.1230_mRNA. Rhea 45817; MetaNetX MNXR101273.
- L-Lactate + Menaquinone 8 → Pyruvate + Menaquinol 8 in the cytosol. L-Lactate dehydrogenase (menaquinone) (EC 1.1.2.3), encoded by bin6_SPAdes_re-assembly_contigs.fa_assembly.RAST.CDS.1230 and bin6_SPAdes_re-assembly_contigs.fa_assembly.RAST.CDS.1230_mRNA. MetaNetX MNXR101275.
- NADH [cytosol] + NADP [cytosol] + 2 H+ [extracellular space] → NAD [cytosol] + NADPH [cytosol] + 2 H+ [cytosol]. NAD(P) transhydrogenase (periplasm) (EC 1.6.1.1), encoded by bin6_SPAdes_re-assembly_contigs.fa_assembly.RAST.CDS.150 and bin6_SPAdes_re-assembly_contigs.fa_assembly.RAST.CDS.149_mRNA and bin6_SPAdes_re-assembly_contigs.fa_assembly.RAST.CDS.151_mRNA and bin6_SPAdes_re-assembly_contigs.fa_assembly.RAST.CDS.151 and bin6_SPAdes_re-assembly_contigs.fa_assembly.RAST.CDS.150_mRNA and bin6_SPAdes_re-assembly_contigs.fa_assembly.RAST.CDS.149. Rhea 11695; MetaNetX MNXR104805.